One subsystem of Deinococcus radiodurans R1 SEED model (ModelSEED/ProjectNotebooks), a genome-scale metabolic model of Deinococcus radiodurans R1 = ATCC 13939 = DSM 20539: 3 reactions and 2 genes.

- NADH + H+ + 2-C-methyl-D-erythritol2-4-cyclodiphosphate => H2O + NAD + 1-Hydroxy-2-methyl-2-butenyl 4-diphosphate in the cytosol. MECDPDH, encoded by peg.568.
- NADH + H+ + 1-Hydroxy-2-methyl-2-butenyl 4-diphosphate => H2O + NAD + Isopentenyldiphosphate in the cytosol. 1-hydroxy-2-methyl-2-(E)-butenyl 4-diphosphate reductase (ipdp) (EC 1.17.1.2), encoded by peg.2346.
- NADH + H+ + 1-Hydroxy-2-methyl-2-butenyl 4-diphosphate => H2O + NAD + DMAPP in the cytosol. 1-hydroxy-2-methyl-2-(E)-butenyl 4-diphosphate reductase (dmpp) (EC 1.17.1.2), encoded by peg.2346.

Genes: peg.2346, peg.568

Subsystem: Isoprenoid Biosynthesis